# 2-Oxocarboxylic acid metabolism - Vibrio chagasii YSX05
KEGG pathway vcg01210
Organism: Vibrio chagasii YSX05
Genes are placed on KEGG's reference pathway by orthology. The organism may not use every step.
Only part of this genome's gene assignments is listed here.
Class: Pathway map

[Citrate cycle, first carbon oxidation, oxaloacetate => 2-oxoglutarate (module M00010, complete in this genome)]
1. Oxaloacetate + Acetyl-CoA => Citrate. Citrate + CoA <=> Acetyl-CoA + H2O + Oxaloacetate (R00351, EC 2.3.3.5). Catalysed by 2-methylcitrate synthase: prpC (L0991_04905).
2. Citrate => Isocitrate. Citrate <=> cis-Aconitate + H2O (R01325, EC 4.2.1.3). Catalysed by aconitate hydratase 2 / 2-methylisocitrate dehydratase: acnB (L0991_00570). Then: Isocitrate <=> cis-Aconitate + H2O (R01900, EC 4.2.1.3). Catalysed by aconitate hydratase 2 / 2-methylisocitrate dehydratase: acnB. Alternatively: Citrate <=> Isocitrate (R01324, EC 4.2.1.3). Catalysed by aconitate hydratase 2 / 2-methylisocitrate dehydratase: acnB.
3. Isocitrate => 2-Oxoglutarate. Reaction R01899 then R00268 or R00267 or R00709.

[Ornithine biosynthesis, glutamate => ornithine (module M00028, partly present)]
1. L-Glutamate => N-Acetyl-L-glutamate. Acetyl-CoA + L-Glutamate <=> CoA + N-Acetyl-L-glutamate (R00259, EC 2.3.1.1). Catalysed by amino-acid N-acetyltransferase: argA (L0991_10145).
2. N-Acetyl-L-glutamate => N-Acetyl-L-glutamate 5-phosphate. ATP + N-Acetyl-L-glutamate <=> ADP + N-Acetyl-L-glutamate 5-phosphate (R02649, EC 2.7.2.8). Catalysed by acetylglutamate kinase: argB (L0991_22855).
3. N-Acetyl-L-glutamate 5-phosphate => N-Acetyl-L-glutamate 5-semialdehyde. N-Acetyl-L-glutamate 5-semialdehyde + Orthophosphate + NADP+ <=> N-Acetyl-L-glutamate 5-phosphate + NADPH + H+ (R03443, EC 1.2.1.38). Catalysed by N-acetyl-gamma-glutamyl-phosphate reductase: argC (L0991_22860).
4. N-Acetyl-L-glutamate 5-semialdehyde => N-Acetylornithine. Reaction R02283.
5. N-Acetylornithine => L-Ornithine. Reaction R00669 or R02282.

[Further reactions]
* Pyruvate => (S)-2-Acetolactate. (S)-2-Acetolactate + CO2 <=> 2 Pyruvate (R00226, EC 2.2.1.6). Catalysed by acetolactate synthase I/III small subunit: ilvN (L0991_11460).
* 2-Oxobutanoate => (S)-2-Aceto-2-hydroxybutanoate. Pyruvate + 2-Oxobutanoate <=> (S)-2-Aceto-2-hydroxybutanoate + CO2 (R08648, EC 2.2.1.6). Catalysed by acetolactate synthase I/III small subunit: ilvN.
* L-Aspartate => 4-Phospho-L-aspartate. ATP + L-Aspartate <=> ADP + 4-Phospho-L-aspartate (R00480, EC 2.7.2.4). Catalysed by aspartate kinase: lysC (L0991_11815).
* 2-Oxoglutarate => Succinyl-CoA. 2-Oxoglutarate + CoA + NAD+ <=> Succinyl-CoA + CO2 + NADH + H+ (R08549, EC 1.2.1.105). Catalysed by 2-oxoglutarate dehydrogenase E1 component: sucA (L0991_02025); 2-oxoglutarate dehydrogenase E2 component (dihydrolipoamide succinyltransferase): odhB (L0991_02030).
* 2-Oxoadipate => Glutaryl-CoA. 2-Oxoadipate + CoA + NAD+ <=> Glutaryl-CoA + CO2 + NADH + H+ (R01933, EC 1.2.1.-). Catalysed by 2-oxoglutarate dehydrogenase E2 component (dihydrolipoamide succinyltransferase): odhB.
* Pyruvate => Acetyl-CoA. Pyruvate + CoA + NAD+ <=> Acetyl-CoA + CO2 + NADH + H+ (R00209, EC 1.2.1.104). Catalysed by pyruvate dehydrogenase E1 component: aceE (L0991_00475).

[Modules complete in this genome]
* Citrate cycle, first carbon oxidation, oxaloacetate => 2-oxoglutarate (M00010)
* Citrate cycle, second carbon oxidation, 2-oxoglutarate => oxaloacetate (M00011)
